A KEGG organism pathway
Organism: Streptococcus oriscaviae (Prokaryotes > Bacteria > Bacilli > Streptococcus) (part 1 of 2)
Derived from the reference map by orthology, which does not show that the pathway is active here.

[Reaction sequence 1]
Step 1: Pyruvate <=> (S)-2-Acetolactate. (S)-2-Acetolactate + CO2 <=> 2 Pyruvate (R00226, EC 2.2.1.6). Catalysed by acetolactate synthase I/II/III large subunit: INT76_05475; acetolactate synthase I/III small subunit: ilvN (INT76_05470).
Step 2: (S)-2-Acetolactate <=> 3-Hydroxy-3-methyl-2-oxobutanoic acid (R05071, EC 1.1.1.86). Catalysed by ketol-acid reductoisomerase: ilvC (INT76_05465).
Step 3: 3-Hydroxy-3-methyl-2-oxobutanoic acid <=> (R)-2,3-Dihydroxy-3-methylbutanoate. (R)-2,3-Dihydroxy-3-methylbutanoate + NADP+ <=> 3-Hydroxy-3-methyl-2-oxobutanoic acid + NADPH + H+ (R04440, EC 1.1.1.86). Catalysed by ketol-acid reductoisomerase: ilvC.
  Alternative to steps 2-3: (S)-2-Acetolactate => (R)-2,3-Dihydroxy-3-methylbutanoate. (R)-2,3-Dihydroxy-3-methylbutanoate + NADP+ <=> (S)-2-Acetolactate + NADPH + H+ (R04439, EC 1.1.1.86). Catalysed by ketol-acid reductoisomerase: ilvC.
Step 4: (R)-2,3-Dihydroxy-3-methylbutanoate <=> 3-Methyl-2-oxobutanoic acid. (R)-2,3-Dihydroxy-3-methylbutanoate <=> 3-Methyl-2-oxobutanoic acid + H2O (R04441, EC 4.2.1.9). Catalysed by dihydroxy-acid dehydratase: ilvD (INT76_05500).
Step 5: 3-Methyl-2-oxobutanoic acid <=> L-Valine. L-Valine + 2-Oxoglutarate <=> 3-Methyl-2-oxobutanoic acid + L-Glutamate (R01214, EC 2.6.1.42). Catalysed by branched-chain amino acid aminotransferase: INT76_01180.
Step 6: New starting compound: 2-Oxobutanoate <=> (S)-2-Aceto-2-hydroxybutanoate. Pyruvate + 2-Oxobutanoate <=> (S)-2-Aceto-2-hydroxybutanoate + CO2 (R08648, EC 2.2.1.6). Catalysed by acetolactate synthase I/II/III large subunit: INT76_05475; acetolactate synthase I/III small subunit: ilvN.
Step 7: (S)-2-Aceto-2-hydroxybutanoate <=> (R)-3-Hydroxy-3-methyl-2-oxopentanoate (R05069, EC 1.1.1.86). Catalysed by ketol-acid reductoisomerase: ilvC.
Step 8: (R)-3-Hydroxy-3-methyl-2-oxopentanoate <=> (R)-2,3-Dihydroxy-3-methylpentanoate. (R)-2,3-Dihydroxy-3-methylpentanoate + NADP+ <=> (R)-3-Hydroxy-3-methyl-2-oxopentanoate + NADPH + H+ (R05068, EC 1.1.1.86). Catalysed by ketol-acid reductoisomerase: ilvC.
Step 9: (R)-2,3-Dihydroxy-3-methylpentanoate <=> (S)-3-Methyl-2-oxopentanoic acid. (R)-2,3-Dihydroxy-3-methylpentanoate <=> (S)-3-Methyl-2-oxopentanoic acid + H2O (R05070, EC 4.2.1.9). Catalysed by dihydroxy-acid dehydratase: ilvD.
Step 10: (S)-3-Methyl-2-oxopentanoic acid <=> L-Isoleucine. L-Isoleucine + 2-Oxoglutarate <=> (S)-3-Methyl-2-oxopentanoic acid + L-Glutamate (R02199, EC 2.6.1.42). Catalysed by branched-chain amino acid aminotransferase: INT76_01180.

[Reaction sequence 2]
Step 1: 5-Phospho-alpha-D-ribose 1-diphosphate <=> 1-(5-Phospho-D-ribosyl)-ATP. 1-(5-Phospho-D-ribosyl)-ATP + Diphosphate <=> ATP + 5-Phospho-alpha-D-ribose 1-diphosphate (R01071, EC 2.4.2.17). Catalysed by ATP phosphoribosyltransferase: INT76_02520; ATP phosphoribosyltransferase regulatory subunit: INT76_02525.
Step 2: 1-(5-Phospho-D-ribosyl)-ATP <=> Phosphoribosyl-AMP. 1-(5-Phospho-D-ribosyl)-ATP + H2O <=> Phosphoribosyl-AMP + Diphosphate (R04035, EC 3.6.1.31). Catalysed by phosphoribosyl-ATP pyrophosphohydrolase: hisE (INT76_02480).
Step 3: Phosphoribosyl-AMP <=> 5-(5-Phospho-D-ribosylaminoformimino)-1-(5-phosphoribosyl)-imidazole-4-carboxamide. Phosphoribosyl-AMP + H2O <=> 5-(5-Phospho-D-ribosylaminoformimino)-1-(5-phosphoribosyl)-imidazole-4-carboxamide (R04037, EC 3.5.4.19). Catalysed by phosphoribosyl-AMP cyclohydrolase: hisI (INT76_02485).
Step 4: 5-(5-Phospho-D-ribosylaminoformimino)-1-(5-phosphoribosyl)-imidazole-4-carboxamide <=> N-(5'-Phospho-D-1'-ribulosylformimino)-5-amino-1-(5''-phospho-D-ribosyl)-4-imidazolecarboxamide (R04640, EC 5.3.1.16). Catalysed by phosphoribosylformimino-5-aminoimidazole carboxamide ribotide isomerase: hisA (INT76_02495).
Step 5: N-(5'-Phospho-D-1'-ribulosylformimino)-5-amino-1-(5''-phospho-D-ribosyl)-4-imidazolecarboxamide <=> D-erythro-1-(Imidazol-4-yl)glycerol 3-phosphate. N-(5'-Phospho-D-1'-ribulosylformimino)-5-amino-1-(5''-phospho-D-ribosyl)-4-imidazolecarboxamide + L-Glutamine <=> D-erythro-1-(Imidazol-4-yl)glycerol 3-phosphate + 1-(5'-Phosphoribosyl)-5-amino-4-imidazolecarboxamide + L-Glutamate (R04558, EC 4.3.2.10). Catalysed by imidazole glycerol-phosphate synthase subunit HisF: hisF (INT76_02490); imidazole glycerol-phosphate synthase subunit HisH: hisH (INT76_02500).
Step 6: D-erythro-1-(Imidazol-4-yl)glycerol 3-phosphate <=> 3-(Imidazol-4-yl)-2-oxopropyl phosphate. D-erythro-1-(Imidazol-4-yl)glycerol 3-phosphate <=> 3-(Imidazol-4-yl)-2-oxopropyl phosphate + H2O (R03457, EC 4.2.1.19). Catalysed by imidazoleglycerol-phosphate dehydratase: hisB (INT76_02505).
Step 7: 3-(Imidazol-4-yl)-2-oxopropyl phosphate <=> L-Histidinol phosphate. L-Histidinol phosphate + 2-Oxoglutarate <=> 3-(Imidazol-4-yl)-2-oxopropyl phosphate + L-Glutamate (R03243, EC 2.6.1.9). Catalysed by histidinol-phosphate aminotransferase: INT76_02530.
Step 8: L-Histidinol phosphate <=> L-Histidinol. L-Histidinol phosphate + H2O <=> L-Histidinol + Orthophosphate (R03013, EC 3.1.3.15). Catalysed by histidinol-phosphatase (PHP family): INT76_02535.
Step 9: L-Histidinol <=> L-Histidinal. L-Histidinol + NAD+ <=> L-Histidinal + NADH + H+ (R03012, EC 1.1.1.23). Catalysed by histidinol dehydrogenase: hisD (INT76_02515).
Step 10: L-Histidinal <=> L-Histidine. L-Histidinal + H2O + NAD+ <=> L-Histidine + NADH + H+ (R01163, EC 1.1.1.23). Catalysed by histidinol dehydrogenase: hisD.

[Reaction sequence 3]
Step 1: L-Aspartate <=> 4-Phospho-L-aspartate. ATP + L-Aspartate <=> ADP + 4-Phospho-L-aspartate (R00480, EC 2.7.2.4). Catalysed by aspartate kinase: INT76_05125.
Step 2: 4-Phospho-L-aspartate <=> L-Aspartate 4-semialdehyde. L-Aspartate 4-semialdehyde + Orthophosphate + NADP+ <=> 4-Phospho-L-aspartate + NADPH + H+ (R02291, EC 1.2.1.11). Catalysed by aspartate-semialdehyde dehydrogenase: INT76_01940.
Step 3: L-Aspartate 4-semialdehyde <=> L-Homoserine. L-Homoserine + NAD+ <=> L-Aspartate 4-semialdehyde + NADH + H+ (R01773, EC 1.1.1.3). Catalysed by homoserine dehydrogenase: INT76_01450. Alternatively: L-Homoserine + NADP+ <=> L-Aspartate 4-semialdehyde + NADPH + H+ (R01775, EC 1.1.1.3). Catalysed by homoserine dehydrogenase: INT76_01450.
Step 4: L-Homoserine <=> O-Phospho-L-homoserine. ATP + L-Homoserine <=> ADP + O-Phospho-L-homoserine (R01771, EC 2.7.1.39). Catalysed by homoserine kinase: INT76_01455.
Step 5: O-Phospho-L-homoserine <=> L-Threonine. O-Phospho-L-homoserine + H2O <=> L-Threonine + Orthophosphate (R01466, EC 4.2.3.1). Catalysed by threonine synthase: INT76_09225.

[Reaction sequence 4]
Step 1: 3-Methyl-2-oxobutanoic acid + Acetyl-CoA <=> alpha-Isopropylmalate. alpha-Isopropylmalate + CoA <=> Acetyl-CoA + 3-Methyl-2-oxobutanoic acid + H2O (R01213, EC 2.3.3.13). Catalysed by 2-isopropylmalate synthase: INT76_03520.
Step 2: alpha-Isopropylmalate <=> (2R,3S)-3-Isopropylmalate. alpha-Isopropylmalate <=> 2-Isopropylmaleate + H2O (R03968, EC 4.2.1.33). Catalysed by 3-isopropylmalate/(R)-2-methylmalate dehydratase large subunit: leuC (INT76_03505); 3-isopropylmalate/(R)-2-methylmalate dehydratase small subunit: leuD (INT76_03500). Then: (2R,3S)-3-Isopropylmalate <=> 2-Isopropylmaleate + H2O (R04001, EC 4.2.1.33). Catalysed by 3-isopropylmalate/(R)-2-methylmalate dehydratase large subunit: leuC; 3-isopropylmalate/(R)-2-methylmalate dehydratase small subunit: leuD.
Step 3: (2R,3S)-3-Isopropylmalate => 4-Methyl-2-oxopentanoate. (2R,3S)-3-Isopropylmalate + NAD+ <=> (2S)-2-Isopropyl-3-oxosuccinate + NADH + H+ (R04426, EC 1.1.1.85). Catalysed by 3-isopropylmalate dehydrogenase: leuB (INT76_03515). Then: 4-Methyl-2-oxopentanoate + CO2 <=> (2S)-2-Isopropyl-3-oxosuccinate (R01652). Non-enzymatic.

[Reaction sequence 5]
Step 1: D-Glucose 1-phosphate <=> dTDP-glucose. dTTP + D-Glucose 1-phosphate <=> Diphosphate + dTDP-glucose (R02328, EC 2.7.7.24). Catalysed by glucose-1-phosphate thymidylyltransferase: rfbA (INT76_00315).
Step 2: dTDP-glucose <=> dTDP-4-oxo-6-deoxy-D-glucose. dTDP-glucose <=> dTDP-4-oxo-6-deoxy-D-glucose + H2O (R06513, EC 4.2.1.46). Catalysed by dTDP-glucose 4,6-dehydratase: rfbB (INT76_00330).
Step 3: dTDP-4-oxo-6-deoxy-D-glucose <=> dTDP-4-dehydro-beta-L-rhamnose (R06514, EC 5.1.3.13). Catalysed by dTDP-4-dehydrorhamnose 3,5-epimerase: INT76_00320.
Step 4: dTDP-4-dehydro-beta-L-rhamnose <=> dTDP-L-rhamnose. dTDP-L-rhamnose + NADP+ <=> dTDP-4-dehydro-beta-L-rhamnose + NADPH + H+ (R02777, EC 1.1.1.133). Catalysed by dTDP-4-dehydrorhamnose reductase: rfbD (INT76_00335).

[Reaction sequence 6]
Step 1: Dimethylallyl diphosphate + Isopentenyl diphosphate <=> Geranyl diphosphate. Dimethylallyl diphosphate + Isopentenyl diphosphate <=> Diphosphate + Geranyl diphosphate (R01658, EC 2.5.1.1). Catalysed by geranylgeranyl diphosphate synthase, type II: INT76_03720.
Step 2: Geranyl diphosphate + Isopentenyl diphosphate <=> trans,trans-Farnesyl diphosphate. Geranyl diphosphate + Isopentenyl diphosphate <=> Diphosphate + trans,trans-Farnesyl diphosphate (R02003, EC 2.5.1.10). Catalysed by geranylgeranyl diphosphate synthase, type II: INT76_03720.
Step 3: trans,trans-Farnesyl diphosphate + Isopentenyl diphosphate <=> Geranylgeranyl diphosphate. trans,trans-Farnesyl diphosphate + Isopentenyl diphosphate <=> Diphosphate + Geranylgeranyl diphosphate (R02061, EC 2.5.1.29). Catalysed by geranylgeranyl diphosphate synthase, type II: INT76_03720.

[Reaction sequence 7]
Step 1: L-Serine <=> O-Acetyl-L-serine. L-Serine + Acetyl-CoA <=> O-Acetyl-L-serine + CoA (R00586, EC 2.3.1.30). Catalysed by serine O-acetyltransferase: cysE (INT76_08340).
Step 2: O-Acetyl-L-serine + Hydrogen sulfide <=> L-Cysteine. O-Acetyl-L-serine + Hydrogen sulfide <=> L-Cysteine + Acetate (R00897, EC 2.5.1.47). Catalysed by cysteine synthase: cysK (INT76_04350).

[Reaction sequence 8 (genes listed for only part of it)]
Step 1: L-Aspartate <=> 4-Phospho-L-aspartate. Reaction R00480 (INT76_05125), as in step 1 of reaction sequence 3.
Step 2: 4-Phospho-L-aspartate <=> L-Aspartate 4-semialdehyde. Reaction R02291 (INT76_01940), as in step 2 of reaction sequence 3.
Step 3: L-Aspartate 4-semialdehyde <=> (2S,4S)-4-Hydroxy-2,3,4,5-tetrahydrodipicolinate. L-Aspartate 4-semialdehyde + Pyruvate <=> (2S,4S)-4-Hydroxy-2,3,4,5-tetrahydrodipicolinate + H2O (R10147, EC 4.3.3.7). Catalysed by 4-hydroxy-tetrahydrodipicolinate synthase: dapA (INT76_01935).
Step 4: (2S,4S)-4-Hydroxy-2,3,4,5-tetrahydrodipicolinate <=> 2,3,4,5-Tetrahydrodipicolinate. 2,3,4,5-Tetrahydrodipicolinate + NAD+ + H2O <=> (2S,4S)-4-Hydroxy-2,3,4,5-tetrahydrodipicolinate + NADH + H+ (R04198, EC 1.17.1.8). Catalysed by 4-hydroxy-tetrahydrodipicolinate reductase: INT76_01370. Alternatively: 2,3,4,5-Tetrahydrodipicolinate + NADP+ + H2O <=> (2S,4S)-4-Hydroxy-2,3,4,5-tetrahydrodipicolinate + NADPH + H+ (R04199, EC 1.17.1.8). Catalysed by 4-hydroxy-tetrahydrodipicolinate reductase: INT76_01370.
Step 5: 2,3,4,5-Tetrahydrodipicolinate <=> LL-2,6-Diaminoheptanedioate. Reaction R07613. No gene is listed for this step.
Step 6: LL-2,6-Diaminoheptanedioate <=> meso-2,6-Diaminoheptanedioate. Reaction R02735. No gene is listed for this step.
Step 7: meso-2,6-Diaminoheptanedioate <=> L-Lysine. meso-2,6-Diaminoheptanedioate <=> L-Lysine + CO2 (R00451, EC 4.1.1.20). Catalysed by diaminopimelate decarboxylase: INT76_04305.

[Reaction sequence 9 (genes listed for only part of it)]
Step 1: Phosphoenolpyruvate + D-Erythrose 4-phosphate <=> 2-Dehydro-3-deoxy-D-arabino-heptonate 7-phosphate. Phosphoenolpyruvate + D-Erythrose 4-phosphate + H2O <=> 2-Dehydro-3-deoxy-D-arabino-heptonate 7-phosphate + Orthophosphate (R01826, EC 2.5.1.54). Catalysed by 3-deoxy-7-phosphoheptulonate synthase: INT76_00550, INT76_00555.
Step 2: 2-Dehydro-3-deoxy-D-arabino-heptonate 7-phosphate <=> 3-Dehydroquinate. 2-Dehydro-3-deoxy-D-arabino-heptonate 7-phosphate <=> 3-Dehydroquinate + Orthophosphate (R03083, EC 4.2.3.4). Catalysed by 3-dehydroquinate synthase: aroB (INT76_00540).
Step 3: 3-Dehydroquinate <=> 3-Dehydroshikimate. 3-Dehydroquinate <=> 3-Dehydroshikimate + H2O (R03084, EC 4.2.1.10). Catalysed by 3-dehydroquinate dehydratase I: INT76_00450, INT76_00530.
Step 4: 3-Dehydroshikimate <=> Shikimate. Reaction R02413. No gene is listed for this step.
Step 5: Shikimate <=> Shikimate 3-phosphate. ATP + Shikimate <=> ADP + Shikimate 3-phosphate (R02412, EC 2.7.1.71). Catalysed by shikimate kinase: INT76_00565.
Step 6: Shikimate 3-phosphate <=> 5-O-(1-Carboxyvinyl)-3-phosphoshikimate. Phosphoenolpyruvate + Shikimate 3-phosphate <=> Orthophosphate + 5-O-(1-Carboxyvinyl)-3-phosphoshikimate (R03460, EC 2.5.1.19). Catalysed by 3-phosphoshikimate 1-carboxyvinyltransferase: aroA (INT76_00560).
Step 7: 5-O-(1-Carboxyvinyl)-3-phosphoshikimate <=> Chorismate. 5-O-(1-Carboxyvinyl)-3-phosphoshikimate <=> Chorismate + Orthophosphate (R01714, EC 4.2.3.5). Catalysed by chorismate synthase: aroC (INT76_00455).

[Reaction sequence 10 (genes listed for only part of it)]
Step 1: Acetyl-CoA <=> Acetoacetyl-CoA. 2 Acetyl-CoA <=> CoA + Acetoacetyl-CoA (R00238, EC 2.3.1.9). Catalysed by acetyl-CoA C-acetyltransferase: INT76_03220, INT76_03610.
Step 2: Acetoacetyl-CoA + Acetyl-CoA <=> (S)-3-Hydroxy-3-methylglutaryl-CoA. (S)-3-Hydroxy-3-methylglutaryl-CoA + CoA <=> Acetyl-CoA + H2O + Acetoacetyl-CoA (R01978, EC 2.3.3.10). Catalysed by hydroxymethylglutaryl-CoA synthase: INT76_03615.
Step 3: (S)-3-Hydroxy-3-methylglutaryl-CoA <=> (R)-Mevalonate. Reaction R02082. No gene is listed for this step.
Step 4: (R)-Mevalonate <=> (R)-5-Phosphomevalonate. ATP + (R)-Mevalonate <=> ADP + (R)-5-Phosphomevalonate (R02245, EC 2.7.1.36). Catalysed by mevalonate kinase: mvk (INT76_09235).
Step 5: (R)-5-Phosphomevalonate <=> (R)-5-Diphosphomevalonate. ATP + (R)-5-Phosphomevalonate <=> ADP + (R)-5-Diphosphomevalonate (R03245, EC 2.7.4.2). Catalysed by phosphomevalonate kinase: INT76_09245.
Step 6: (R)-5-Diphosphomevalonate <=> Isopentenyl diphosphate. ATP + (R)-5-Diphosphomevalonate <=> ADP + Orthophosphate + Isopentenyl diphosphate + CO2 (R01121, EC 4.1.1.33). Catalysed by diphosphomevalonate decarboxylase: mvaD (INT76_09240).
Step 7: Isopentenyl diphosphate <=> Dimethylallyl diphosphate (R01123, EC 5.3.3.2). Catalysed by isopentenyl-diphosphate Delta-isomerase: fni (INT76_09250).

[Reaction sequence 11 (genes listed for only part of it)]
Step 1: Ammonia <=> L-Glutamine. ATP + L-Glutamate + Ammonia <=> ADP + Orthophosphate + L-Glutamine (R00253, EC 6.3.1.2). Catalysed by glutamine synthetase: glnA (INT76_05875).
Step 2: L-Glutamine <=> Carbamoyl phosphate. 2 ATP + L-Glutamine + HCO3- + H2O <=> 2 ADP + Orthophosphate + L-Glutamate + Carbamoyl phosphate (R00575, EC 6.3.5.5). Catalysed by carbamoyl-phosphate synthase small subunit: INT76_01290.
Step 3: Carbamoyl phosphate <=> L-Citrulline. Carbamoyl phosphate + L-Ornithine <=> Orthophosphate + L-Citrulline (R01398, EC 2.1.3.3). Catalysed by ornithine carbamoyltransferase: argF (INT76_03155).
Step 4: L-Citrulline <=> N-(L-Arginino)succinate. ATP + L-Citrulline + L-Aspartate <=> AMP + Diphosphate + N-(L-Arginino)succinate (R01954, EC 6.3.4.5). Catalysed by argininosuccinate synthase: INT76_08005.
Step 5: N-(L-Arginino)succinate <=> L-Arginine. N-(L-Arginino)succinate <=> Fumarate + L-Arginine (R01086, EC 4.3.2.1). Catalysed by argininosuccinate lyase: argH (INT76_08010).
Step 6: L-Arginine <=> CO2 + Ammonia. Reaction R13308. No gene is listed for this step.

[Reaction sequence 12]
Step 1: Chorismate <=> Prephenate (R01715, EC 5.4.99.5). Catalysed by chorismate mutase: INT76_00140.
Step 2: Prephenate <=> Phenylpyruvate. Prephenate <=> Phenylpyruvate + H2O + CO2 (R01373, EC 4.2.1.51). Catalysed by prephenate dehydratase: pheA (INT76_00570).
Step 3: Phenylpyruvate <=> L-Phenylalanine. L-Phenylalanine + 2-Oxoglutarate <=> Phenylpyruvate + L-Glutamate (R00694, EC 2.6.1.9). Catalysed by histidinol-phosphate aminotransferase: INT76_02530.

[Reaction sequence 13 (genes listed for only part of it)]
Step 1: D-Glucose 1-phosphate <=> ADP-glucose. ATP + D-Glucose 1-phosphate <=> Diphosphate + ADP-glucose (R00948, EC 2.7.7.27). Catalysed by glucose-1-phosphate adenylyltransferase: glgD (INT76_01090), INT76_01095.
Step 2: ADP-glucose <=> Amylose. ADP-glucose + Amylose <=> ADP + Amylose (R02421, EC 2.4.1.21). Catalysed by starch synthase: glgA (INT76_01085).
Step 3: Amylose <=> Starch (R02110, EC 2.4.1.18). Catalysed by 1,4-alpha-glucan branching enzyme: glgB (INT76_01080).
Step 4: Starch <=> Maltodextrin. Reaction R11261. No gene is listed for this step.
Step 5: Maltodextrin <=> 1-alpha-D-[(1->4)-alpha-D-Glucosyl](n-1)-alpha-D-glucopyranoside. Reaction R01824. No gene is listed for this step.
Step 6: 1-alpha-D-[(1->4)-alpha-D-Glucosyl](n-1)-alpha-D-glucopyranoside <=> alpha,alpha-Trehalose. Reaction R11256. No gene is listed for this step.

[Further reactions]
  (S)-3-Hydroxy-3-methylglutaryl-CoA <=> (R)-Mevalonate. (R)-Mevalonate + CoA + 2 NAD+ <=> (S)-3-Hydroxy-3-methylglutaryl-CoA + 2 NADH + 2 H+ (R02081, EC 1.1.1.88). Catalysed by hydroxymethylglutaryl-CoA reductase: INT76_03620.
  2-Phosphoglycolate <=> Glycolate. 2-Phosphoglycolate + H2O <=> Glycolate + Orthophosphate (R01334, EC 3.1.3.18). Catalysed by phosphoglycolate phosphatase: INT76_02475.
  Glycine <=> L-Serine. 5,10-Methylenetetrahydrofolate + Glycine + H2O <=> Tetrahydrofolate + L-Serine (R00945, EC 2.1.2.1). Catalysed by glycine hydroxymethyltransferase: INT76_01550.
  Glycine <=> Ammonia. Glycine + Tetrahydrofolate + NAD+ <=> 5,10-Methylenetetrahydrofolate + Ammonia + CO2 + NADH + H+ (R01221, EC 1.4.1.27). Catalysed by dihydrolipoyl dehydrogenase: lpdA (INT76_04750).
  5-Amino-6-(5'-phospho-D-ribitylamino)uracil <=> 5-Amino-6-(1-D-ribitylamino)uracil. 5-Amino-6-(5'-phospho-D-ribitylamino)uracil + H2O <=> 5-Amino-6-(1-D-ribitylamino)uracil + Orthophosphate (R07280, EC 3.1.3.104). Catalysed by 5-amino-6-(5-phospho-D-ribitylamino)uracil phosphatase: INT76_05015.
  Riboflavin <=> FMN. ATP + Riboflavin <=> ADP + FMN (R00549, EC 2.7.1.26). Catalysed by riboflavin kinase / FMN adenylyltransferase: INT76_02245.
  FMN <=> FAD. ATP + FMN <=> Diphosphate + FAD (R00161, EC 2.7.7.2). Catalysed by riboflavin kinase / FMN adenylyltransferase: INT76_02245.
  D-Fructose 6-phosphate <=> D-Mannose 6-phosphate. D-Mannose 6-phosphate <=> D-Fructose 6-phosphate (R00772, EC 5.3.1.8). Catalysed by mannose-6-phosphate isomerase: manA (INT76_08490).
  Anthraniloyl-CoA <=> 2-Methylquinolin-4-ol. Anthraniloyl-CoA + 2 Malonyl-CoA <=> 2-Methylquinolin-4-ol + 3 CO2 + 3 CoA (R12049, EC 2.3.1.-). Catalysed by acyl carrier protein: INT76_05105, INT76_07020.
  Indoleglycerol phosphate <=> Indole. Indoleglycerol phosphate <=> Indole + D-Glyceraldehyde 3-phosphate (R02340, EC 4.2.1.20). Catalysed by tryptophan synthase beta chain: trpB (INT76_04160).
  L-Methionine <=> S-Adenosyl-L-methionine. Orthophosphate + Diphosphate + S-Adenosyl-L-methionine <=> ATP + L-Methionine + H2O (R00177, EC 2.5.1.6). Catalysed by S-adenosylmethionine synthetase: metK (INT76_03455), metK (INT76_08870).
  Acetyl-CoA + Oxaloacetate <=> Citrate. Citrate + CoA <=> Acetyl-CoA + H2O + Oxaloacetate (R00351, EC 2.3.3.5). Catalysed by 2-methylcitrate synthase: INT76_02700.
  Citrate <=> cis-Aconitate. Citrate <=> cis-Aconitate + H2O (R01325, EC 4.2.1.3). Catalysed by aconitate hydratase A / 2-methylisocitrate dehydratase: acnA (INT76_02705).
  cis-Aconitate <=> Isocitrate. Isocitrate <=> cis-Aconitate + H2O (R01900, EC 4.2.1.3). Catalysed by aconitate hydratase A / 2-methylisocitrate dehydratase: acnA.
  Indoleglycerol phosphate <=> L-Tryptophan. L-Serine + Indoleglycerol phosphate <=> L-Tryptophan + D-Glyceraldehyde 3-phosphate + H2O (R02722, EC 4.2.1.20). Catalysed by tryptophan synthase beta chain: trpB.
  2-Dehydropantoate <=> (R)-Pantoate. (R)-Pantoate + NADP+ <=> 2-Dehydropantoate + NADPH + H+ (R02472, EC 1.1.1.169). Catalysed by 2-dehydropantoate 2-reductase: INT76_10135.
  L-Arogenate <=> L-Phenylalanine. L-Arogenate <=> L-Phenylalanine + H2O + CO2 (R00691, EC 4.2.1.51). Catalysed by prephenate dehydratase: pheA.
  trans,trans-Farnesyl diphosphate <=> di-trans,poly-cis-Undecaprenyl diphosphate. trans,trans-Farnesyl diphosphate + 8 Isopentenyl diphosphate <=> di-trans,poly-cis-Undecaprenyl diphosphate + 8 Diphosphate (R06447, EC 2.5.1.31). Catalysed by undecaprenyl diphosphate synthase: INT76_08260.
  Acyl-carrier protein + Malonyl-CoA <=> Malonyl-[acyl-carrier protein]. Malonyl-CoA + Acyl-carrier protein <=> CoA + Malonyl-[acyl-carrier protein] (R01626, EC 2.3.1.39). Catalysed by [acyl-carrier-protein] S-malonyltransferase: fabD (INT76_05095).
  Acetyl-CoA <=> Malonyl-CoA. ATP + Acetyl-CoA + HCO3- <=> ADP + Orthophosphate + Malonyl-CoA (R00742, EC 6.4.1.2). Catalysed by acetyl-CoA carboxylase, biotin carboxylase subunit: INT76_05070; acetyl-CoA carboxylase carboxyl transferase subunit alpha: INT76_05060; acetyl-CoA carboxylase carboxyl transferase subunit beta: INT76_05065; acetyl-CoA carboxylase biotin carboxyl carrier protein: INT76_05080.
  cis-beta-D-Glucosyl-2-hydroxycinnamate <=> cis-2-Hydroxycinnamate. cis-beta-D-Glucosyl-2-hydroxycinnamate + H2O <=> cis-2-Hydroxycinnamate + D-Glucose (R04998, EC 3.2.1.21). Catalysed by beta-glucosidase: INT76_09405, INT76_09410.
  Malonyl-CoA <=> Dodecanoyl-[acyl-carrier protein]. Malonyl-CoA + Acetyl-CoA <=> Dodecanoyl-[acyl-carrier protein] (R11671). Catalysed by 3-oxoacyl-[acyl-carrier protein] reductase: INT76_04005, fabG (INT76_05090); [acyl-carrier-protein] S-malonyltransferase: fabD.
  Pyruvate <=> Phosphoenolpyruvate. ATP + Pyruvate <=> ADP + Phosphoenolpyruvate (R00200, EC 2.7.1.40). Catalysed by pyruvate kinase: pyk (INT76_00855).
  Pyruvate <=> Acetyl-CoA. Pyruvate + CoA + NAD+ <=> Acetyl-CoA + CO2 + NADH + H+ (R00209, EC 1.2.1.104). Catalysed by pyruvate dehydrogenase E1 component subunit alpha: INT76_04765; pyruvate dehydrogenase E1 component subunit beta: INT76_04760; dihydrolipoyl dehydrogenase: lpdA; pyruvate dehydrogenase E2 component (dihydrolipoyllysine-residue acetyltransferase): INT76_04755.
  L-Tyrosine <=> 3-(4-Hydroxyphenyl)pyruvate. L-Tyrosine + 2-Oxoglutarate <=> 3-(4-Hydroxyphenyl)pyruvate + L-Glutamate (R00734, EC 2.6.1.9). Catalysed by histidinol-phosphate aminotransferase: INT76_02530.
  Dimethylallyl diphosphate <=> tRNA containing 6-isopentenyladenosine. Dimethylallyl diphosphate + tRNA adenine <=> Diphosphate + tRNA containing 6-isopentenyladenosine (R01122, EC 2.5.1.75). Catalysed by tRNA dimethylallyltransferase: miaA (INT76_00235).
  (S)-2-Acetolactate <=> (R)-Acetoin. (S)-2-Acetolactate <=> (R)-Acetoin + CO2 (R02948, EC 4.1.1.5). Catalysed by acetolactate decarboxylase: budA (INT76_02430).
  L-Valine <=> 3-Methyl-2-oxobutanoic acid. L-Valine + Pyruvate <=> 3-Methyl-2-oxobutanoic acid + L-Alanine (R01215, EC 2.6.1.66). Catalysed by alanine-synthesizing transaminase: INT76_05650.
  2-Oxoglutarate <=> Succinyl-CoA. 2-Oxoglutarate + CoA + NAD+ <=> Succinyl-CoA + CO2 + NADH + H+ (R08549, EC 1.2.1.105). Catalysed by dihydrolipoyl dehydrogenase: lpdA.

This pathway is Biosynthesis of secondary metabolites - Streptococcus oriscaviae.
KEGG pathway sos01110
Class: Pathway map
